One subsystem of AGORA2 Lactococcus garvieae IPLA 31405, a genome-scale metabolic model of Lactococcus garvieae IPLA 31405, version 2.01: 4 reactions and 5 genes.
Reactions are grouped by the subsystem they have in other AGORA2 strains.

- L-malate + Nicotinamide adenine dinucleotide -> Carbon dioxide + Nicotinamide adenine dinucleotide - reduced + Pyruvate in the cytoplasm. malic enzyme (NAD) (EC 1.1.1.38), encoded by Y7C_RS06295 or WP_004257128.1. MetaNetX MNXR3470.
- ITP(3-) + Oxaloacetate -> Carbon dioxide + IDP(3-) + Phosphoenolpyruvate in the cytoplasm. ITP oxaloacetate carboxy lyase adding ITP phosphoenolpyruvate forming, irreversible, encoded by Y7C_RS04435 or WP_003134174.1.
- Fumarate + Ubiquinol-8 -> Ubiquinone-8 + Succinate in the cytoplasm. fumarate reductase (EC 1.3.99.1), no gene assigned.
- Flavin adenine dinucleotide oxidized + Succinate <-> Flavin adenine dinucleotide reduced + Fumarate in the cytoplasm. succinate dehydrogenase (EC 1.3.5.2), encoded by Y7C_RS05210. MetaNetX MNXR82874.

Genes: Y7C_RS06295, WP_004257128.1, Y7C_RS04435, WP_003134174.1, Y7C_RS05210

Subsystem: Citric acid cycle